Pathway: Metabolic pathways - Ralstonia solanacearum CFBP2957 (part 2 of 8)
KEGG pathway rsc01100
Organism: Ralstonia solanacearum CFBP2957 (Prokaryotes > Bacteria > Betaproteobacteria > Ralstonia)
Genes are placed on KEGG's reference pathway by orthology. The organism may not use every step.

Cobalamin biosynthesis, cobyrinate a,c-diamide => cobalamin (module M00122, complete in this genome)
  Alternative to steps 3-4: Adenosyl cobyrinate hexaamide <=> Adenosyl cobinamide phosphate. Adenosyl cobyrinate hexaamide + D-1-Aminopropan-2-ol O-phosphate + ATP <=> Adenosyl cobinamide phosphate + ADP + Orthophosphate (R06529, EC 6.3.1.10). Catalysed by cobalamin biosynthesis protein CobC: cobC; adenosylcobinamide-phosphate synthase: cobD.
5) Adenosyl cobinamide phosphate <=> Adenosine-GDP-cobinamide. Adenosyl cobinamide phosphate + GTP <=> Adenosine-GDP-cobinamide + Diphosphate (R05222, EC 2.7.7.62). Catalysed by adenosylcobinamide kinase / adenosylcobinamide-phosphate guanylyltransferase: cobU.
6) New starting compound: Dimethylbenzimidazole <=> N1-(5-Phospho-alpha-D-ribosyl)-5,6-dimethylbenzimidazole. Nicotinate D-ribonucleotide + Dimethylbenzimidazole <=> Nicotinate + N1-(5-Phospho-alpha-D-ribosyl)-5,6-dimethylbenzimidazole + H+ (R04148, EC 2.4.2.21). Catalysed by nicotinate-nucleotide--dimethylbenzimidazole phosphoribosyltransferase: cobT (RCFBP_11025).
7) N1-(5-Phospho-alpha-D-ribosyl)-5,6-dimethylbenzimidazole <=> alpha-Ribazole. N1-(5-Phospho-alpha-D-ribosyl)-5,6-dimethylbenzimidazole + H2O <=> alpha-Ribazole + Orthophosphate (R04594, EC 3.1.3.73). Catalysed by alpha-ribazole phosphatase: RCFBP_11027.
8) Adenosine-GDP-cobinamide + alpha-Ribazole <=> Cobamide coenzyme. Cobamide coenzyme + GMP <=> Adenosine-GDP-cobinamide + alpha-Ribazole (R05223, EC 2.7.8.26). Catalysed by adenosylcobinamide-GDP ribazoletransferase: cobS (RCFBP_11026).

Histidine biosynthesis, PRPP => histidine (module M00026, complete in this genome)
1) 5-Phospho-alpha-D-ribose 1-diphosphate <=> 1-(5-Phospho-D-ribosyl)-ATP. 1-(5-Phospho-D-ribosyl)-ATP + Diphosphate <=> ATP + 5-Phospho-alpha-D-ribose 1-diphosphate (R01071, EC 2.4.2.17). Catalysed by ATP phosphoribosyltransferase: hisG (RCFBP_10498); ATP phosphoribosyltransferase regulatory subunit: hisZ (RCFBP_20208).
2) 1-(5-Phospho-D-ribosyl)-ATP <=> Phosphoribosyl-AMP. 1-(5-Phospho-D-ribosyl)-ATP + H2O <=> Phosphoribosyl-AMP + Diphosphate (R04035, EC 3.6.1.31). Catalysed by phosphoribosyl-ATP pyrophosphohydrolase: hisE (RCFBP_10507).
3) Phosphoribosyl-AMP <=> 5-(5-Phospho-D-ribosylaminoformimino)-1-(5-phosphoribosyl)-imidazole-4-carboxamide. Phosphoribosyl-AMP + H2O <=> 5-(5-Phospho-D-ribosylaminoformimino)-1-(5-phosphoribosyl)-imidazole-4-carboxamide (R04037, EC 3.5.4.19). Catalysed by phosphoribosyl-AMP cyclohydrolase: hisI (RCFBP_10506).
4) 5-(5-Phospho-D-ribosylaminoformimino)-1-(5-phosphoribosyl)-imidazole-4-carboxamide <=> N-(5'-Phospho-D-1'-ribulosylformimino)-5-amino-1-(5''-phospho-D-ribosyl)-4-imidazolecarboxamide (R04640, EC 5.3.1.16). Catalysed by phosphoribosylformimino-5-aminoimidazole carboxamide ribotide isomerase: hisA (RCFBP_10504).
5) N-(5'-Phospho-D-1'-ribulosylformimino)-5-amino-1-(5''-phospho-D-ribosyl)-4-imidazolecarboxamide <=> D-erythro-1-(Imidazol-4-yl)glycerol 3-phosphate. N-(5'-Phospho-D-1'-ribulosylformimino)-5-amino-1-(5''-phospho-D-ribosyl)-4-imidazolecarboxamide + L-Glutamine <=> D-erythro-1-(Imidazol-4-yl)glycerol 3-phosphate + 1-(5'-Phosphoribosyl)-5-amino-4-imidazolecarboxamide + L-Glutamate (R04558, EC 4.3.2.10). Catalysed by imidazole glycerol-phosphate synthase subunit HisF: hisF (RCFBP_10505); imidazole glycerol-phosphate synthase subunit HisH: hisH (RCFBP_10503).
6) D-erythro-1-(Imidazol-4-yl)glycerol 3-phosphate <=> 3-(Imidazol-4-yl)-2-oxopropyl phosphate. D-erythro-1-(Imidazol-4-yl)glycerol 3-phosphate <=> 3-(Imidazol-4-yl)-2-oxopropyl phosphate + H2O (R03457, EC 4.2.1.19). Catalysed by imidazoleglycerol-phosphate dehydratase: hisB (RCFBP_10501).
7) 3-(Imidazol-4-yl)-2-oxopropyl phosphate <=> L-Histidinol phosphate. L-Histidinol phosphate + 2-Oxoglutarate <=> 3-(Imidazol-4-yl)-2-oxopropyl phosphate + L-Glutamate (R03243, EC 2.6.1.9). Catalysed by histidinol-phosphate aminotransferase: hisC (RCFBP_10500), hisC (RCFBP_20576).
8) L-Histidinol phosphate <=> L-Histidinol. Reaction R03013. No gene is listed for this step.
9) L-Histidinol <=> L-Histidinal. L-Histidinol + NAD+ <=> L-Histidinal + NADH + H+ (R03012, EC 1.1.1.23). Catalysed by histidinol dehydrogenase: hisD (RCFBP_10499).
10) L-Histidinal <=> L-Histidine. L-Histidinal + H2O + NAD+ <=> L-Histidine + NADH + H+ (R01163, EC 1.1.1.23). Catalysed by histidinol dehydrogenase: hisD.

Leucine degradation, leucine => acetoacetate + acetyl-CoA (module M00036, complete in this genome)
1) L-Leucine <=> 4-Methyl-2-oxopentanoate. L-Leucine + 2-Oxoglutarate <=> 4-Methyl-2-oxopentanoate + L-Glutamate (R01090, EC 2.6.1.42). Catalysed by branched-chain amino acid aminotransferase: ilvE.
2) 4-Methyl-2-oxopentanoate + Enzyme N6-(lipoyl)lysine => [Dihydrolipoyllysine-residue (2-methylpropanoyl)transferase] S-(3-methylbutanoyl)dihydrolipoyllysine. 4-Methyl-2-oxopentanoate + Thiamin diphosphate <=> 3-Methyl-1-hydroxybutyl-ThPP + CO2 (R07601, EC 1.2.4.4). Catalysed by 2-oxoisovalerate dehydrogenase E1 component subunit alpha: RCFBP_11803; 2-oxoisovalerate dehydrogenase E1 component subunit beta: RCFBP_11804. Then: 3-Methyl-1-hydroxybutyl-ThPP + Enzyme N6-(lipoyl)lysine <=> [Dihydrolipoyllysine-residue (2-methylpropanoyl)transferase] S-(3-methylbutanoyl)dihydrolipoyllysine + Thiamin diphosphate (R07602, EC 1.2.4.4). Catalysed by 2-oxoisovalerate dehydrogenase E1 component subunit alpha: RCFBP_11803; 2-oxoisovalerate dehydrogenase E1 component subunit beta: RCFBP_11804.
3) [Dihydrolipoyllysine-residue (2-methylpropanoyl)transferase] S-(3-methylbutanoyl)dihydrolipoyllysine <=> 3-Methylbutanoyl-CoA + Enzyme N6-(dihydrolipoyl)lysine. 3-Methylbutanoyl-CoA + Enzyme N6-(dihydrolipoyl)lysine <=> CoA + [Dihydrolipoyllysine-residue (2-methylpropanoyl)transferase] S-(3-methylbutanoyl)dihydrolipoyllysine (R04097, EC 2.3.1.168). Catalysed by 2-oxoisovalerate dehydrogenase E2 component (dihydrolipoyl transacylase): RCFBP_11805.
4) Enzyme N6-(dihydrolipoyl)lysine <=> Enzyme N6-(lipoyl)lysine. Enzyme N6-(dihydrolipoyl)lysine + NAD+ <=> Enzyme N6-(lipoyl)lysine + NADH + H+ (R07618, EC 1.8.1.4). Catalysed by dihydrolipoyl dehydrogenase: pdhL (RCFBP_11609), lpdA (RCFBP_20156).
5) From the product of step 3: 3-Methylbutanoyl-CoA <=> 3-Methylcrotonyl-CoA. 3-Methylbutanoyl-CoA + FAD <=> 3-Methylcrotonyl-CoA + FADH2 (R04095, EC 1.3.8.4, 1.3.8.7). Catalysed by acyl-CoA dehydrogenase: RCFBP_11365; isovaleryl-CoA dehydrogenase: RCFBP_21214.
6) 3-Methylcrotonyl-CoA <=> 3-Methylglutaconyl-CoA. ATP + 3-Methylcrotonyl-CoA + HCO3- <=> ADP + Orthophosphate + 3-Methylglutaconyl-CoA (R04138, EC 6.4.1.4). Catalysed by 3-methylcrotonyl-CoA carboxylase alpha subunit: RCFBP_21228; 3-methylcrotonyl-CoA carboxylase beta subunit: RCFBP_21224.
7) 3-Methylglutaconyl-CoA <=> (S)-3-Hydroxy-3-methylglutaryl-CoA. (S)-3-Hydroxy-3-methylglutaryl-CoA <=> 3-Methylglutaconyl-CoA + H2O (R02085, EC 4.2.1.18). Catalysed by methylglutaconyl-CoA hydratase: RCFBP_21226.
8) (S)-3-Hydroxy-3-methylglutaryl-CoA <=> Acetoacetate. (S)-3-Hydroxy-3-methylglutaryl-CoA <=> Acetyl-CoA + Acetoacetate (R01360, EC 4.1.3.4). Catalysed by hydroxymethylglutaryl-CoA lyase: RCFBP_21232.

Gluconeogenesis, oxaloacetate => fructose-6P (module M00003, complete in this genome)
1) Oxaloacetate <=> Phosphoenolpyruvate. GTP + Oxaloacetate <=> GDP + Phosphoenolpyruvate + CO2 (R00431, EC 4.1.1.32). Catalysed by phosphoenolpyruvate carboxykinase (GTP): pckG (RCFBP_21430). Alternatively: ITP + Oxaloacetate <=> IDP + Phosphoenolpyruvate + CO2 (R00726, EC 4.1.1.32). Catalysed by phosphoenolpyruvate carboxykinase (GTP): pckG.
2) Phosphoenolpyruvate <=> 2-Phospho-D-glycerate. 2-Phospho-D-glycerate <=> Phosphoenolpyruvate + H2O (R00658, EC 4.2.1.11). Catalysed by enolase 1/2/3: eno (RCFBP_20305).
3) 2-Phospho-D-glycerate <=> 3-Phospho-D-glycerate (R01518, EC 5.4.2.11). Catalysed by 2,3-bisphosphoglycerate-dependent phosphoglycerate mutase: gpmA (RCFBP_21134); 2,3-bisphosphoglycerate-dependent phosphoglycerate mutase: RCFBP_20983.
4) 3-Phospho-D-glycerate <=> 3-Phospho-D-glyceroyl phosphate. ATP + 3-Phospho-D-glycerate <=> ADP + 3-Phospho-D-glyceroyl phosphate (R01512, EC 2.7.2.3). Catalysed by phosphoglycerate kinase: pgk (RCFBP_20903).
5) 3-Phospho-D-glyceroyl phosphate <=> D-Glyceraldehyde 3-phosphate. D-Glyceraldehyde 3-phosphate + Orthophosphate + NAD+ <=> 3-Phospho-D-glyceroyl phosphate + NADH + H+ (R01061, EC 1.2.1.12). Catalysed by glyceraldehyde 3-phosphate dehydrogenase (phosphorylating): gapA (RCFBP_10700).
6) D-Glyceraldehyde 3-phosphate <=> Glycerone phosphate (R01015, EC 5.3.1.1). Catalysed by triosephosphate isomerase (TIM): tpiA (RCFBP_11324).
7) Glycerone phosphate + D-Glyceraldehyde 3-phosphate <=> D-Fructose 1,6-bisphosphate. D-Fructose 1,6-bisphosphate <=> Glycerone phosphate + D-Glyceraldehyde 3-phosphate (R01068, EC 4.1.2.13). Catalysed by fructose-bisphosphate aldolase, class II: fbaA (RCFBP_20901).
8) D-Fructose 1,6-bisphosphate <=> D-Fructose 6-phosphate. D-Fructose 1,6-bisphosphate + H2O <=> D-Fructose 6-phosphate + Orthophosphate (R00762, EC 3.1.3.11). Catalysed by fructose-1,6-bisphosphatase I: fbp (RCFBP_11268).

Deoxyribonucleotide biosynthesis, ADP/GDP/CDP/UDP => dATP/dGTP/dCTP/dUTP (module M00053, complete in this genome)
1) ADP <=> dADP. dADP + Thioredoxin disulfide + H2O <=> Thioredoxin + ADP (R02017, EC 1.17.4.1). Catalysed by ribonucleoside-diphosphate reductase alpha chain: nrdA (RCFBP_10655); ribonucleoside-diphosphate reductase beta chain: nrdB (RCFBP_10656).
2) dADP <=> dATP. ATP + dADP <=> ADP + dATP (R01137, EC 2.7.4.6). Catalysed by nucleoside-diphosphate kinase: ndk (RCFBP_20222).
3) New starting compound: GDP <=> dGDP. dGDP + Thioredoxin disulfide + H2O <=> GDP + Thioredoxin (R02019, EC 1.17.4.1). Catalysed by ribonucleoside-diphosphate reductase alpha chain: nrdA; ribonucleoside-diphosphate reductase beta chain: nrdB.
4) dGDP <=> dGTP. ATP + dGDP <=> ADP + dGTP (R01857, EC 2.7.4.6). Catalysed by nucleoside-diphosphate kinase: ndk.
5) New starting compound: CDP <=> dCDP. dCDP + Thioredoxin disulfide + H2O <=> Thioredoxin + CDP (R02024, EC 1.17.4.1). Catalysed by ribonucleoside-diphosphate reductase alpha chain: nrdA; ribonucleoside-diphosphate reductase beta chain: nrdB.
6) dCDP <=> dCTP. ATP + dCDP <=> ADP + dCTP (R02326, EC 2.7.4.6). Catalysed by nucleoside-diphosphate kinase: ndk.
7) New starting compound: UDP <=> dUDP. dUDP + Thioredoxin disulfide + H2O <=> Thioredoxin + UDP (R02018, EC 1.17.4.1). Catalysed by ribonucleoside-diphosphate reductase alpha chain: nrdA; ribonucleoside-diphosphate reductase beta chain: nrdB.
8) dUDP <=> dUTP. ATP + dUDP <=> ADP + dUTP (R02331, EC 2.7.4.6). Catalysed by nucleoside-diphosphate kinase: ndk.

Benzoate degradation, benzoate => catechol / methylbenzoate => methylcatechol (module M00551, complete in this genome)
1) Benzoate <=> (1R,6S)-1,6-Dihydroxycyclohexa-2,4-diene-1-carboxylate. Benzoate + NADH + H+ + Oxygen <=> (1R,6S)-1,6-Dihydroxycyclohexa-2,4-diene-1-carboxylate + NAD+ (R05621, EC 1.14.12.10). Catalysed by benzoate/toluate 1,2-dioxygenase subunit alpha: benA (RCFBP_11862); benzoate/toluate 1,2-dioxygenase subunit beta: benB (RCFBP_11861); benzoate/toluate 1,2-dioxygenase reductase component: benC (RCFBP_11860).
2) (1R,6S)-1,6-Dihydroxycyclohexa-2,4-diene-1-carboxylate <=> Catechol. (1R,6S)-1,6-Dihydroxycyclohexa-2,4-diene-1-carboxylate + NAD+ <=> Catechol + NADH + CO2 + H+ (R00813, EC 1.3.1.25). Catalysed by dihydroxycyclohexadiene carboxylate dehydrogenase: benD (RCFBP_11859).
3) New starting compound: Toluate <=> cis-1,2-Dihydroxy-4-methylcyclohexa-3,5-diene-1-carboxylate. Toluate + Oxygen + NADH + H+ <=> cis-1,2-Dihydroxy-4-methylcyclohexa-3,5-diene-1-carboxylate + NAD+ (R05290, EC 1.14.12.-). Catalysed by benzoate/toluate 1,2-dioxygenase subunit alpha: benA; benzoate/toluate 1,2-dioxygenase subunit beta: benB; benzoate/toluate 1,2-dioxygenase reductase component: benC.
4) cis-1,2-Dihydroxy-4-methylcyclohexa-3,5-diene-1-carboxylate <=> 4-Methylcatechol. cis-1,2-Dihydroxy-4-methylcyclohexa-3,5-diene-1-carboxylate + NAD+ <=> 4-Methylcatechol + CO2 + NADH + H+ (R05292, EC 1.3.1.67). Catalysed by dihydroxycyclohexadiene carboxylate dehydrogenase: benD.
5) New starting compound: o-Toluate <=> 1,2-Dihydroxy-6-methylcyclohexa-3,5-dienecarboxylate. o-Toluate + Oxygen + NADH + H+ <=> 1,2-Dihydroxy-6-methylcyclohexa-3,5-dienecarboxylate + NAD+ (R05428, EC 1.14.12.-). Catalysed by benzoate/toluate 1,2-dioxygenase subunit alpha: benA; benzoate/toluate 1,2-dioxygenase subunit beta: benB; benzoate/toluate 1,2-dioxygenase reductase component: benC.
6) 1,2-Dihydroxy-6-methylcyclohexa-3,5-dienecarboxylate <=> 2,3-Dihydroxytoluene. 1,2-Dihydroxy-6-methylcyclohexa-3,5-dienecarboxylate + NAD+ <=> 2,3-Dihydroxytoluene + NADH + CO2 + H+ (R05314, EC 1.3.1.68). Catalysed by dihydroxycyclohexadiene carboxylate dehydrogenase: benD.
7) New starting compound: m-Methylbenzoate <=> 1,6-Dihydroxy-5-methylcyclohexa-2,4-dienecarboxylate. m-Methylbenzoate + NADH + Oxygen + H+ <=> 1,6-Dihydroxy-5-methylcyclohexa-2,4-dienecarboxylate + NAD+ (R05665, EC 1.14.12.-). Catalysed by benzoate/toluate 1,2-dioxygenase subunit alpha: benA; benzoate/toluate 1,2-dioxygenase subunit beta: benB; benzoate/toluate 1,2-dioxygenase reductase component: benC.
8) 1,6-Dihydroxy-5-methylcyclohexa-2,4-dienecarboxylate <=> 2,3-Dihydroxytoluene. 1,6-Dihydroxy-5-methylcyclohexa-2,4-dienecarboxylate + NAD+ <=> 2,3-Dihydroxytoluene + CO2 + NADH + H+ (R05309, EC 1.3.1.-). Catalysed by dihydroxycyclohexadiene carboxylate dehydrogenase: benD.

PreQ1 biosynthesis, GTP => 7-Aminomethyl-7-deazaguanine (module M00988, complete in this genome)
1) GTP <=> Formamidopyrimidine nucleoside triphosphate. Reaction R00428 (RCFBP_11174), as in step 1 of module M00126.
2) Formamidopyrimidine nucleoside triphosphate <=> 2,5-Diaminopyrimidine nucleoside triphosphate. Reaction R05046 (RCFBP_11174), as in step 2 of module M00126.
3) 2,5-Diaminopyrimidine nucleoside triphosphate <=> 2,5-Diamino-6-(5'-triphosphoryl-3',4'-trihydroxy-2'-oxopentyl)-amino-4-oxopyrimidine. Reaction R05048 (RCFBP_11174), as in step 3 of module M00126.
4) 2,5-Diamino-6-(5'-triphosphoryl-3',4'-trihydroxy-2'-oxopentyl)-amino-4-oxopyrimidine <=> 7,8-Dihydroneopterin 3'-triphosphate. Reaction R04639 (RCFBP_11174), as in step 4 of module M00126.
5) 7,8-Dihydroneopterin 3'-triphosphate <=> 6-Carboxy-5,6,7,8-tetrahydropterin. 7,8-Dihydroneopterin 3'-triphosphate + H2O <=> 6-Carboxy-5,6,7,8-tetrahydropterin + Acetaldehyde + Triphosphate (R09959, EC 4.1.2.50). Catalysed by 6-pyruvoyltetrahydropterin/6-carboxytetrahydropterin synthase: RCFBP_11898.
6) 6-Carboxy-5,6,7,8-tetrahydropterin <=> 7-Carboxy-7-carbaguanine. 6-Carboxy-5,6,7,8-tetrahydropterin <=> 7-Carboxy-7-carbaguanine + Ammonia (R10002, EC 4.3.99.3). Catalysed by 7-carboxy-7-deazaguanine synthase: RCFBP_11899.
7) 7-Carboxy-7-carbaguanine <=> 7-Cyano-7-carbaguanine. 2 ATP + Ammonia + 7-Carboxy-7-carbaguanine <=> 2 AMP + 2 Diphosphate + 7-Cyano-7-carbaguanine (R09978, EC 6.3.4.20). Catalysed by 7-cyano-7-deazaguanine synthase: queC (RCFBP_20675).
8) 7-Cyano-7-carbaguanine <=> 7-Aminomethyl-7-carbaguanine. 7-Aminomethyl-7-carbaguanine + 2 NADP+ <=> 7-Cyano-7-carbaguanine + 2 NADPH + 2 H+ (R07605, EC 1.7.1.13). Catalysed by 7-cyano-7-deazaguanine reductase: queF (RCFBP_21035).

Shikimate pathway, phosphoenolpyruvate + erythrose-4P => chorismate (module M00022, complete in this genome)
1) Phosphoenolpyruvate + D-Erythrose 4-phosphate <=> 2-Dehydro-3-deoxy-D-arabino-heptonate 7-phosphate. Phosphoenolpyruvate + D-Erythrose 4-phosphate + H2O <=> 2-Dehydro-3-deoxy-D-arabino-heptonate 7-phosphate + Orthophosphate (R01826, EC 2.5.1.54). Catalysed by 3-deoxy-7-phosphoheptulonate synthase: aroG (RCFBP_10787), aroG (RCFBP_20673).
2) 2-Dehydro-3-deoxy-D-arabino-heptonate 7-phosphate <=> 3-Dehydroquinate. 2-Dehydro-3-deoxy-D-arabino-heptonate 7-phosphate <=> 3-Dehydroquinate + Orthophosphate (R03083, EC 4.2.3.4). Catalysed by 3-dehydroquinate synthase: aroB (RCFBP_10481).
3) 3-Dehydroquinate <=> 3-Dehydroshikimate. 3-Dehydroquinate <=> 3-Dehydroshikimate + H2O (R03084, EC 4.2.1.10). Catalysed by 3-dehydroquinate dehydratase II: aroQ (RCFBP_10676).
4) 3-Dehydroshikimate <=> Shikimate. Shikimate + NADP+ <=> 3-Dehydroshikimate + NADPH + H+ (R02413, EC 1.1.1.25). Catalysed by shikimate dehydrogenase: aroE (RCFBP_10684).
5) Shikimate <=> Shikimate 3-phosphate. ATP + Shikimate <=> ADP + Shikimate 3-phosphate (R02412, EC 2.7.1.71). Catalysed by shikimate kinase: aroK (RCFBP_10480).
6) Shikimate 3-phosphate <=> 5-O-(1-Carboxyvinyl)-3-phosphoshikimate. Phosphoenolpyruvate + Shikimate 3-phosphate <=> Orthophosphate + 5-O-(1-Carboxyvinyl)-3-phosphoshikimate (R03460, EC 2.5.1.19). Catalysed by 3-phosphoshikimate 1-carboxyvinyltransferase: aroA (RCFBP_20574).
7) 5-O-(1-Carboxyvinyl)-3-phosphoshikimate <=> Chorismate. 5-O-(1-Carboxyvinyl)-3-phosphoshikimate <=> Chorismate + Orthophosphate (R01714, EC 4.2.3.5). Catalysed by chorismate synthase: aroC (RCFBP_11562).

Citrate cycle, first carbon oxidation, oxaloacetate => 2-oxoglutarate (module M00010, complete in this genome)
1) Oxaloacetate + Acetyl-CoA <=> Citrate. Citrate + CoA <=> Acetyl-CoA + H2O + Oxaloacetate (R00351, EC 2.3.3.1, 2.3.3.5). Catalysed by citrate synthase: gltA (RCFBP_11394); 2-methylcitrate synthase: prpC (RCFBP_11384).
2) Citrate <=> Isocitrate. Citrate <=> cis-Aconitate + H2O (R01325, EC 4.2.1.3). Catalysed by aconitate hydratase: acnA (RCFBP_11381), acnA (RCFBP_20809). Then: Isocitrate <=> cis-Aconitate + H2O (R01900, EC 4.2.1.3). Catalysed by aconitate hydratase: acnA. Alternatively: Citrate <=> Isocitrate (R01324, EC 4.2.1.3). Catalysed by aconitate hydratase: acnA.
3) Isocitrate <=> 2-Oxoglutarate. Isocitrate + NADP+ <=> Oxalosuccinate + NADPH + H+ (R01899, EC 1.1.1.42). Catalysed by isocitrate dehydrogenase: icd (RCFBP_10910). Then: Oxalosuccinate <=> 2-Oxoglutarate + CO2 (R00268, EC 1.1.1.42). Catalysed by isocitrate dehydrogenase: icd. Alternatively: Isocitrate + NADP+ <=> 2-Oxoglutarate + CO2 + NADPH + H+ (R00267, EC 1.1.1.42). Catalysed by isocitrate dehydrogenase: icd.

UDP-MurNAc biosynthesis, Fru-6P => UDP-MurNAc (module M00995, complete in this genome)
1) D-Fructose 6-phosphate <=> D-Glucosamine 6-phosphate. L-Glutamine + D-Fructose 6-phosphate <=> L-Glutamate + D-Glucosamine 6-phosphate (R00768, EC 2.6.1.16). Catalysed by glutamine---fructose-6-phosphate transaminase (isomerizing): glmS (RCFBP_21275).
2) D-Glucosamine 6-phosphate <=> alpha-D-Glucosamine 1-phosphate. alpha-D-Glucosamine 1-phosphate <=> D-Glucosamine 6-phosphate (R02060, EC 5.4.2.10). Catalysed by phosphoglucosamine mutase: glmM (RCFBP_11507).
3) alpha-D-Glucosamine 1-phosphate <=> N-Acetyl-alpha-D-glucosamine 1-phosphate. Acetyl-CoA + alpha-D-Glucosamine 1-phosphate <=> CoA + N-Acetyl-alpha-D-glucosamine 1-phosphate (R05332, EC 2.3.1.157). Catalysed by bifunctional UDP-N-acetylglucosamine pyrophosphorylase / glucosamine-1-phosphate N-acetyltransferase: glmU (RCFBP_21276).
4) N-Acetyl-alpha-D-glucosamine 1-phosphate <=> UDP-N-acetyl-alpha-D-glucosamine. UTP + N-Acetyl-alpha-D-glucosamine 1-phosphate <=> Diphosphate + UDP-N-acetyl-alpha-D-glucosamine (R00416, EC 2.7.7.23). Catalysed by bifunctional UDP-N-acetylglucosamine pyrophosphorylase / glucosamine-1-phosphate N-acetyltransferase: glmU.
5) UDP-N-acetyl-alpha-D-glucosamine <=> UDP-N-acetyl-3-(1-carboxyvinyl)-D-glucosamine. Phosphoenolpyruvate + UDP-N-acetyl-alpha-D-glucosamine <=> UDP-N-acetyl-3-(1-carboxyvinyl)-D-glucosamine + Orthophosphate (R00660, EC 2.5.1.7). Catalysed by UDP-N-acetylglucosamine 1-carboxyvinyltransferase: murA (RCFBP_10497).
6) UDP-N-acetyl-3-(1-carboxyvinyl)-D-glucosamine <=> UDP-N-acetylmuramate. UDP-N-acetylmuramate + NAD+ <=> UDP-N-acetyl-3-(1-carboxyvinyl)-D-glucosamine + NADH + H+ (R03191, EC 1.3.1.98). Catalysed by UDP-N-acetylmuramate dehydrogenase: murB (RCFBP_10848). Alternatively: UDP-N-acetylmuramate + NADP+ <=> UDP-N-acetyl-3-(1-carboxyvinyl)-D-glucosamine + NADPH + H+ (R03192, EC 1.3.1.98). Catalysed by UDP-N-acetylmuramate dehydrogenase: murB.

Methylcitrate cycle (module M00982, complete in this genome)
1) Oxaloacetate + Propanoyl-CoA <=> 2-Methylcitrate. 2-Methylcitrate + CoA <=> Propanoyl-CoA + Oxaloacetate + H2O (R00931, EC 2.3.3.5). Catalysed by 2-methylcitrate synthase: prpC.
2) 2-Methylcitrate <=> 2-Methyl-trans-aconitate. Reaction R11263. No gene is listed for this step.
3) 2-Methyl-trans-aconitate <=> (Z)-But-2-ene-1,2,3-tricarboxylate. Reaction R11264. No gene is listed for this step.
  Alternative to steps 2-3: 2-Methylcitrate <=> (Z)-But-2-ene-1,2,3-tricarboxylate. 2-Methylcitrate <=> (Z)-But-2-ene-1,2,3-tricarboxylate + H2O (R04424, EC 4.2.1.79). Catalysed by 2-methylcitrate dehydratase: prpD (RCFBP_11382).
4) (Z)-But-2-ene-1,2,3-tricarboxylate <=> (2S,3R)-3-Hydroxybutane-1,2,3-tricarboxylate. (2S,3R)-3-Hydroxybutane-1,2,3-tricarboxylate <=> (Z)-But-2-ene-1,2,3-tricarboxylate + H2O (R04425, EC 4.2.1.99). Catalysed by aconitate hydratase A / 2-methylisocitrate dehydratase: acnA.
5) (2S,3R)-3-Hydroxybutane-1,2,3-tricarboxylate <=> Succinate. (2S,3R)-3-Hydroxybutane-1,2,3-tricarboxylate <=> Pyruvate + Succinate (R00409, EC 4.1.3.30). Catalysed by isocitrate/methylisocitrate lyase: aceA (RCFBP_20071); methylisocitrate lyase: prpB (RCFBP_11385).
6) Succinate <=> Fumarate. Quinone + Succinate <=> Hydroquinone + Fumarate (R02164, EC 1.3.5.1). Catalysed by succinate dehydrogenase flavoprotein subunit: sdhA (RCFBP_11391); succinate dehydrogenase iron-sulfur subunit: sdhB (RCFBP_11392); succinate dehydrogenase cytochrome b subunit: sdhC (RCFBP_11389); succinate dehydrogenase membrane anchor subunit: sdhD (RCFBP_11390).
7) Fumarate <=> (S)-Malate. (S)-Malate <=> Fumarate + H2O (R01082, EC 4.2.1.2). Catalysed by fumarate hydratase, class I: fumA (RCFBP_11429).
8) (S)-Malate <=> Oxaloacetate. (S)-Malate + NAD+ <=> Oxaloacetate + NADH + H+ (R00342, EC 1.1.1.37). Catalysed by malate dehydrogenase: mdh (RCFBP_11387).

Tryptophan biosynthesis, chorismate => tryptophan (module M00023, complete in this genome)
1) Chorismate <=> Anthranilate. Chorismate + Ammonia <=> Anthranilate + Pyruvate + H2O (R00985, EC 4.1.3.27). Catalysed by anthranilate synthase component I: trpE (RCFBP_10576); anthranilate synthase component II: trpG (RCFBP_10575). Alternatively: Chorismate + L-Glutamine <=> Anthranilate + Pyruvate + L-Glutamate (R00986, EC 4.1.3.27). Catalysed by anthranilate synthase component I: trpE; anthranilate synthase component II: trpG.
2) Anthranilate <=> N-(5-Phospho-D-ribosyl)anthranilate. N-(5-Phospho-D-ribosyl)anthranilate + Diphosphate <=> Anthranilate + 5-Phospho-alpha-D-ribose 1-diphosphate (R01073, EC 2.4.2.18). Catalysed by anthranilate phosphoribosyltransferase: trpD (RCFBP_10573).
3) N-(5-Phospho-D-ribosyl)anthranilate <=> 1-(2-Carboxyphenylamino)-1-deoxy-D-ribulose 5-phosphate (R03509, EC 5.3.1.24). Catalysed by phosphoribosylanthranilate isomerase: trpF (RCFBP_11402).
4) 1-(2-Carboxyphenylamino)-1-deoxy-D-ribulose 5-phosphate <=> Indoleglycerol phosphate. 1-(2-Carboxyphenylamino)-1-deoxy-D-ribulose 5-phosphate <=> Indoleglycerol phosphate + CO2 + H2O (R03508, EC 4.1.1.48). Catalysed by indole-3-glycerol phosphate synthase: trpC (RCFBP_10572).
5) Indoleglycerol phosphate <=> L-Tryptophan. L-Serine + Indoleglycerol phosphate <=> L-Tryptophan + D-Glyceraldehyde 3-phosphate + H2O (R02722, EC 4.2.1.20). Catalysed by tryptophan synthase alpha chain: trpA (RCFBP_11405); tryptophan synthase beta chain: trpB (RCFBP_11403).

Ornithine biosynthesis, glutamate => ornithine (module M00028, complete in this genome)
1) L-Glutamate <=> N-Acetyl-L-glutamate. Acetyl-CoA + L-Glutamate <=> CoA + N-Acetyl-L-glutamate (R00259, EC 2.3.1.1). Catalysed by glutamate N-acetyltransferase / amino-acid N-acetyltransferase: argJ (RCFBP_10627); amino-acid N-acetyltransferase: argA (RCFBP_20179).
2) N-Acetyl-L-glutamate <=> N-Acetyl-L-glutamate 5-phosphate. ATP + N-Acetyl-L-glutamate <=> ADP + N-Acetyl-L-glutamate 5-phosphate (R02649, EC 2.7.2.8). Catalysed by acetylglutamate kinase: argB (RCFBP_21412).
3) N-Acetyl-L-glutamate 5-phosphate <=> N-Acetyl-L-glutamate 5-semialdehyde. N-Acetyl-L-glutamate 5-semialdehyde + Orthophosphate + NADP+ <=> N-Acetyl-L-glutamate 5-phosphate + NADPH + H+ (R03443, EC 1.2.1.38). Catalysed by N-acetyl-gamma-glutamyl-phosphate reductase: argC (RCFBP_21311).
4) N-Acetyl-L-glutamate 5-semialdehyde <=> N-Acetylornithine. N-Acetylornithine + 2-Oxoglutarate <=> N-Acetyl-L-glutamate 5-semialdehyde + L-Glutamate (R02283, EC 2.6.1.11). Catalysed by acetylornithine/N-succinyldiaminopimelate aminotransferase: argD.
5) N-Acetylornithine <=> L-Ornithine. N-Acetylornithine + H2O <=> Acetate + L-Ornithine (R00669, EC 3.5.1.16). Catalysed by acetylornithine deacetylase: argE (RCFBP_10594), argE (RCFBP_11650). Alternatively: N-Acetylornithine + L-Glutamate <=> L-Ornithine + N-Acetyl-L-glutamate (R02282, EC 2.3.1.35). Catalysed by glutamate N-acetyltransferase / amino-acid N-acetyltransferase: argJ.

Glyoxylate cycle (module M00012, complete in this genome)
1) Acetyl-CoA + Oxaloacetate <=> Citrate. Reaction R00351 (gltA, prpC), as in step 1 of module M00010.
2) Citrate <=> cis-Aconitate. Reaction R01325 (acnA), as in step 2 of module M00010.
3) cis-Aconitate <=> Isocitrate. Reaction R01900 (acnA), as in step 2 of module M00010.
4) Isocitrate <=> Glyoxylate. Isocitrate <=> Succinate + Glyoxylate (R00479, EC 4.1.3.1). Catalysed by isocitrate/methylisocitrate lyase: aceA.
5) Acetyl-CoA + Glyoxylate <=> (S)-Malate. (S)-Malate + CoA <=> Acetyl-CoA + H2O + Glyoxylate (R00472, EC 2.3.3.9). Catalysed by malate synthase: aceB (RCFBP_20067).
6) (S)-Malate <=> Oxaloacetate. Reaction R00342 (mdh), as in step 8 of module M00982.

Threonine biosynthesis, aspartate => homoserine => threonine (module M00018, complete in this genome)
1) L-Aspartate <=> 4-Phospho-L-aspartate. Reaction R00480 (lysC), as in step 1 of module M00016.
2) 4-Phospho-L-aspartate <=> L-Aspartate 4-semialdehyde. Reaction R02291 (asd), as in step 2 of module M00016.
3) L-Aspartate 4-semialdehyde <=> L-Homoserine. L-Homoserine + NAD+ <=> L-Aspartate 4-semialdehyde + NADH + H+ (R01773, EC 1.1.1.3). Catalysed by homoserine dehydrogenase: hom (RCFBP_20099). Alternatively: L-Homoserine + NADP+ <=> L-Aspartate 4-semialdehyde + NADPH + H+ (R01775, EC 1.1.1.3). Catalysed by homoserine dehydrogenase: hom.
4) L-Homoserine <=> O-Phospho-L-homoserine. ATP + L-Homoserine <=> ADP + O-Phospho-L-homoserine (R01771, EC 2.7.1.39). Catalysed by homoserine kinase type II: thrB (RCFBP_11159).
5) O-Phospho-L-homoserine <=> L-Threonine. O-Phospho-L-homoserine + H2O <=> L-Threonine + Orthophosphate (R01466, EC 4.2.3.1). Catalysed by threonine synthase: thrC (RCFBP_20098).

Purine degradation, xanthine => urea (module M00546, complete in this genome)
1) Xanthine <=> Urate. Xanthine + NAD+ + H2O <=> Urate + NADH + H+ (R02103, EC 1.17.1.4). Catalysed by xanthine dehydrogenase small subunit: xdhA (RCFBP_11294); xanthine dehydrogenase large subunit: xdhB (RCFBP_11293).
2) Urate <=> 5-Hydroxyisourate. Urate + NADH + H+ + Oxygen <=> 5-Hydroxyisourate + NAD+ + H2O (R09514, EC 1.14.13.113). Catalysed by FAD-dependent urate hydroxylase: RCFBP_11451.
3) 5-Hydroxyisourate <=> 5-Hydroxy-2-oxo-4-ureido-2,5-dihydro-1H-imidazole-5-carboxylate. 5-Hydroxyisourate + H2O <=> 5-Hydroxy-2-oxo-4-ureido-2,5-dihydro-1H-imidazole-5-carboxylate (R06601, EC 3.5.2.17). Catalysed by 5-hydroxyisourate hydrolase: RCFBP_11278.
4) 5-Hydroxy-2-oxo-4-ureido-2,5-dihydro-1H-imidazole-5-carboxylate <=> (S)-Allantoin. 5-Hydroxy-2-oxo-4-ureido-2,5-dihydro-1H-imidazole-5-carboxylate <=> (S)-Allantoin + CO2 (R06604, EC 4.1.1.97). Catalysed by 2-oxo-4-hydroxy-4-carboxy-5-ureidoimidazoline decarboxylase: RCFBP_11273.
5) (S)-Allantoin <=> Allantoate. (S)-Allantoin + H2O <=> Allantoate (R02425, EC 3.5.2.5). Catalysed by allantoinase: putative Polysaccharide deacetylase (RCFBP_11274).
6) Allantoate <=> Urea. Allantoate + H2O <=> (S)-Ureidoglycolate + Urea (R02422, EC 3.5.3.4). Catalysed by allantoicase: alc (RCFBP_10205).

Pyrimidine deoxyribonucleotide biosynthesis, UDP => dTTP (module M00938, complete in this genome)
1) UDP <=> dUDP. Reaction R02018 (nrdA, nrdB), as in step 7 of module M00053.
2) dUDP <=> dUTP. Reaction R02331 (ndk), as in step 8 of module M00053.
3) dUTP <=> dUMP. dUTP + H2O <=> dUMP + Diphosphate (R02100, EC 3.6.1.23). Catalysed by dUTP diphosphatase: dut (RCFBP_10962).
4) dUMP <=> dTMP. dUMP + 5,10-Methylenetetrahydrofolate <=> Dihydrofolate + dTMP (R02101, EC 2.1.1.45). Catalysed by thymidylate synthase: thyA (RCFBP_20521).
5) dTMP <=> dTDP. ATP + dTMP <=> ADP + dTDP (R02094, EC 2.7.4.9). Catalysed by dTMP kinase: tmk (RCFBP_11789).
6) dTDP <=> dTTP. ATP + dTDP <=> ADP + dTTP (R02093, EC 2.7.4.6). Catalysed by nucleoside-diphosphate kinase: ndk.

Adenine ribonucleotide degradation, AMP => Urate (module M00958, complete in this genome)
1) AMP <=> IMP. Reaction R00181. No gene is listed for this step.
2) IMP <=> Inosine. IMP + H2O <=> Inosine + Orthophosphate (R01126, EC 3.1.3.5). Catalysed by 5'/3'-nucleotidase: surE (RCFBP_20229).
3) From the substrate of step 1: AMP <=> Adenosine. AMP + H2O <=> Adenosine + Orthophosphate (R00183, EC 3.1.3.5). Catalysed by 5'/3'-nucleotidase: surE.
4) Adenosine <=> Inosine. Adenosine + H2O <=> Inosine + Ammonia (R01560, EC 3.5.4.4). Catalysed by purine-nucleoside/S-methyl-5'-thioadenosine phosphorylase / adenosine deaminase: RCFBP_11637.
5) Inosine <=> Hypoxanthine. Inosine + Orthophosphate <=> Hypoxanthine + alpha-D-Ribose 1-phosphate (R01863, EC 2.4.2.1). Catalysed by purine-nucleoside/S-methyl-5'-thioadenosine phosphorylase / adenosine deaminase: RCFBP_11637; purine/pyrimidine-nucleoside phosphorylase: RCFBP_10846.
6) Hypoxanthine <=> Xanthine. Hypoxanthine + NAD+ + H2O <=> Xanthine + NADH + H+ (R01768, EC 1.17.1.4). Catalysed by xanthine dehydrogenase small subunit: xdhA; xanthine dehydrogenase large subunit: xdhB.
7) Xanthine <=> Urate. Reaction R02103 (xdhA, xdhB), as in step 1 of module M00546.

Guanine ribonucleotide biosynthesis, IMP => GDP,GTP (module M00050, complete in this genome)
1) IMP <=> Xanthosine 5'-phosphate. IMP + NAD+ + H2O <=> Xanthosine 5'-phosphate + NADH + H+ (R01130, EC 1.1.1.205). Catalysed by IMP dehydrogenase: guaB (RCFBP_20004).
2) Xanthosine 5'-phosphate <=> GMP. ATP + Xanthosine 5'-phosphate + Ammonia <=> AMP + Diphosphate + GMP (R01230, EC 6.3.5.2). Catalysed by GMP synthase (glutamine-hydrolysing): guaA (RCFBP_20002), RCFBP_20275. Alternatively: ATP + Xanthosine 5'-phosphate + L-Glutamine + H2O <=> AMP + Diphosphate + GMP + L-Glutamate (R01231, EC 6.3.5.2). Catalysed by GMP synthase (glutamine-hydrolysing): guaA, RCFBP_20275.
3) GMP <=> GDP. ATP + GMP <=> ADP + GDP (R00332, EC 2.7.4.8). Catalysed by guanylate kinase: gmk (RCFBP_11259).
4) GDP <=> GTP. ATP + GDP <=> ADP + GTP (R00330, EC 2.7.4.6). Catalysed by nucleoside-diphosphate kinase: ndk.

Pyrimidine ribonucleotide biosynthesis, UMP => UDP/UTP,CDP/CTP (module M00052, complete in this genome)
1) UMP <=> UDP. ATP + UMP <=> ADP + UDP (R00158, EC 2.7.4.22). Catalysed by uridylate kinase: pyrH (RCFBP_20027).
2) UDP <=> UTP. ATP + UDP <=> ADP + UTP (R00156, EC 2.7.4.6). Catalysed by nucleoside-diphosphate kinase: ndk.
3) UTP <=> CTP. ATP + UTP + Ammonia <=> ADP + Orthophosphate + CTP (R00571, EC 6.3.4.2). Catalysed by CTP synthase: pyrG (RCFBP_20308). Alternatively: ATP + UTP + L-Glutamine + H2O <=> ADP + Orthophosphate + CTP + L-Glutamate (R00573, EC 6.3.4.2). Catalysed by CTP synthase: pyrG.
4) CTP <=> CDP. ATP + CDP <=> ADP + CTP (R00570, EC 2.7.4.6). Catalysed by nucleoside-diphosphate kinase: ndk.

NAD biosynthesis, aspartate => quinolinate => NAD (module M00115, complete in this genome)
1) L-Aspartate <=> Iminoaspartate. L-Aspartate + Oxygen <=> Iminoaspartate + Hydrogen peroxide (R00481, EC 1.4.3.16). Catalysed by L-aspartate oxidase: nadB (RCFBP_10979).
2) Iminoaspartate <=> Quinolinate. Quinolinate + 2 H2O + Orthophosphate <=> Iminoaspartate + Glycerone phosphate (R04292, EC 2.5.1.72). Catalysed by quinolinate synthase: nadA (RCFBP_10977).
